192222.6 (emmamglass/PATHGENN): Streptomycin biosynthesis
Organism: Campylobacter jejuni subsp. jejuni NCTC 11168 = ATCC 700819
4 reactions and 4 genes.
The model file names no subsystems; reactions are grouped by the subsystem or pathway that their identifiers have in BiGG, VMH, KEGG or MetaCyc, so a group may be only a fragment of its pathway.
Gene identifiers with a prefix, such as cspf:CSF_1180, appear to be sequence matches in KEGG and can belong to other species.

1. Myo-Inositol-1(Or 4)-Monophosphatase, EC 3.1.3.25
   Inositol 3-phosphate + H2O -> Phosphate + L-Inositol  (cytosol)
   Genes: cje:Cj0128c

2. myo-Inositol:NAD+ 2-oxidoreductase, EC 1.1.1.18
   NAD + L-Inositol <-> 2-Inosose + NADH + H+  (cytosol)
   Genes: cspf:CSF_1180

3. Dtdp-Glucose 4,6-Dehydratase, EC 4.2.1.46
   dTDPglucose -> H2O + dTDP-4-oxo-6-deoxy-D-glucose  (cytosol)
   Genes: tcx:Tcr_1462

4. dTDP-4-dehydro-6-deoxy-D-glucose 3,5-epimerase, EC 5.1.3.13
   dTDP-4-oxo-6-deoxy-D-glucose <-> dTDP-4-oxo-L-rhamnose  (cytosol)
   Genes: cje:Cj1430c